NAD/NADH phosphorylation and dephosphorylation in Linum usitatissimum
Subsystem of Linum_usitatissimum_SEED_model (dengxiao01/model_contorl), a genome-scale metabolic model of Linum usitatissimum. It holds 3 reactions and 2 genes.
The model file names no subsystems; reactions are grouped by the subsystem or pathway that their identifiers have in BiGG, VMH, KEGG or MetaCyc, so a group may be only a fragment of its pathway.

- ATP + NADH -> NADPH + ADP + H+ in the cytosol_0. ATP:NADH 2'-phosphotransferase (EC 2.7.1.86), encoded by Lus10009958 or Lus10003178.
- ATP + NADH -> NADPH + ADP + H+ in the peroxisome_0. ATP:NADH 2'-phosphotransferase (EC 2.7.1.86), encoded by Lus10009958 or Lus10003178.
- H2O + NADPH <-> NADH + Phosphate in the cytosol_0. RXN-7703 (EC 3.1.3.-), encoded by unknown gene.